One subsystem of Micromonas_commoda_SEED_model (dengxiao01/model_contorl), a genome-scale metabolic model of Micromonas commoda: 6 reactions and 2 genes.
The model file names no subsystems; reactions are grouped by the subsystem or pathway that their identifiers have in BiGG, VMH, KEGG or MetaCyc, so a group may be only a fragment of its pathway.

1. beta hydroxybutyryl acyl carrier protein dehydrase d0, EC 4.2.1.58
   Beta-3-hydroxybutyryl-ACPs → H2O + Crotonyl-ACPs  (stroma_0)
   Genes: 107832

2. (3R)-3-hydroxyoctanoyl-[acyl-carrier protein] hydro-lyase (oct-2-enoyl-[acyl-carrier protein]-forming), EC 4.2.1.59
   3-Hydroxy-octanoyl-ACPs ⇌ H2O + (2E)-Octenoyl-[acp]  (stroma_0)
   Genes: 107832

3. 3-oxo-cis-vaccenoyl-[acyl-carrier protein] reductase, EC 1.1.1.100
   NADP + (R)-3-hydroxy-cis-vacc-11-enoyl-[acp] ⇌ NADPH + H+ + 3-oxo-cis-vaccenoyl-ACPs  (stroma_0)
   Genes: 113389

4. 3-hydroxy-cis-vaccenoyl-[acyl-carrier protein] dehydratase, EC 4.2.1.61
   (R)-3-hydroxy-cis-vacc-11-enoyl-[acp] → H2O + a ( 2-trans-11-cis)-octadeca-2,11-dienoyl-[acyl-carrier protein]  (stroma_0)
   Genes: 107832

5. 3-oxo-stearoyl-[acyl-carrier protein] reductase, EC 1.1.1.100
   NADP + O-(S-3R-hydroxyoctadecanoylpantetheine-4'-phosphoryl)-L-serine residue ⇌ NADPH + H+ + 3-Oxostearoyl-[acp]  (stroma_0)
   Genes: 113389

6. 3-hydroxystearoyl-[acyl-carrier protein] dehydratase, EC 4.2.1.59
   O-(S-3R-hydroxyoctadecanoylpantetheine-4'-phosphoryl)-L-serine residue ⇌ H2O + (2E)-Octadecenoyl-[acp]  (stroma_0)
   Genes: 107832

Genes: 107832, 113389

Subsystem: fatty acid elongation -- saturated